Beta-alanine metabolism in an organism or community that the file does not name
Subsystem of Aliivibrio_sp_A31_bc75_testmultiplegenomes (TheMEMOLab/SalmonMicrobialGenomeAtlas_SMGA), a genome-scale metabolic model of an organism or community that the file does not name. It holds 3 reactions and 2 genes.

reaction | equation | compartment | EC | gene rule | PMID
Aminobutyraldehyde Dehydrogenase | 4-Aminobutanal + H2O + NAD+ → 4-Aminobutanoate + 2 H+ + NADH | cytosol | 1.2.1.-, 1.2.1.19, 1.2.1.3 | Aliivibrio_sp._A31_bc75__testmultiplegenomes.RAST.CDS.22 or Aliivibrio_sp._A31_bc75__testmultiplegenomes.RAST.CDS.760 | -
4-Aminobutyraldehyde:nad[c]+ oxidoreductase | 4-Aminobutanal + H2O + NADP+ ⇌ 4-Aminobutanoate + 2 H+ + NADPH | cytosol | - | Aliivibrio_sp._A31_bc75__testmultiplegenomes.RAST.CDS.760 or Aliivibrio_sp._A31_bc75__testmultiplegenomes.RAST.CDS.22 | -
Beta-Aminopropion Aldehyde:NAD+ Oxidoreductase | beta-Aminopropion aldehyde + H2O + NAD+ → beta-alanine + 2 H+ + NADH | cytosol | - | Aliivibrio_sp._A31_bc75__testmultiplegenomes.RAST.CDS.760 or Aliivibrio_sp._A31_bc75__testmultiplegenomes.RAST.CDS.22 | -

Genes: Aliivibrio_sp._A31_bc75__testmultiplegenomes.RAST.CDS.22, Aliivibrio_sp._A31_bc75__testmultiplegenomes.RAST.CDS.760